Model Exported from COBRA Toolbox (emilpaulitz/PCM): MetaCyc:L-serine biosynthesis I
Organism: an organism or community that the file does not name
3 reactions and 6 genes.

1. O-phospho-L-serine phosphohydrolase, EC 3.1.3.3
   H2O, water + O-Phosphoserine → Orthophosphate + Serine  (chloroplast)
   Genes: ATKyr_1_1G27350

2. 3-Phospho-D-glycerate:NAD+ 2-oxidoreductase, EC 1.1.1.95
   NAD+ + 3-Phosphoglycerate ⇌ NADH + H+, proton + 3-Phosphohydroxypyruvate  (chloroplast)
   Genes: ATKyr_1_1G26510 or ATKyr_1_3G28670 or ATKyr_1_4G41550

3. 3-Phosphoserine:2-oxoglutarate aminotransferase, EC 2.6.1.52
   alpha-Ketoglutarate, 2-Oxoglutarate + O-Phosphoserine ⇌ Glutamate + 3-Phosphohydroxypyruvate  (chloroplast)
   Genes: ATKyr_1_2G19070 or ATKyr_1_4G42940

Genes: ATKyr_1_1G27350, ATKyr_1_1G26510, ATKyr_1_3G28670, ATKyr_1_4G41550, ATKyr_1_2G19070, ATKyr_1_4G42940